mCADM1 (ssbio/Alveolar-Macrophage): Reactions with no subsystem (part 9 of 10)
Organism: an organism or community that the file does not name
3001 reactions.

reaction | equation | compartment | EC | gene rule | PMID
'MAR07366' | 'MAM02225g[g]' + 'MAM02682g[g]' -> 'MAM02039g[g]' + 'MAM02226g[g]' + 'MAM02681g[g]' | cytosol | - | - | -
'MAR07367' | 'MAM02226g[g]' + 'MAM03107g[g]' -> 'MAM02039g[g]' + 'MAM02227g[g]' + 'MAM03106g[g]' | cytosol | - | - | -
'MAR07368' | 'MAM02227g[g]' + 'MAM03111g[g]' -> 'MAM02039g[g]' + 'MAM02228g[g]' + 'MAM03106g[g]' | cytosol | - | - | -
'MAR07369' | 'MAM02228g[g]' + 'MAM02682g[g]' -> 'MAM02039g[g]' + 'MAM02229g[g]' + 'MAM02681g[g]' | cytosol | - | - | -
'MAR07370' | 'MAM02229g[g]' + 'MAM03107g[g]' -> 'MAM02039g[g]' + 'MAM02230g[g]' + 'MAM03106g[g]' | cytosol | - | - | -
'MAR07371' | 'MAM02230g[g]' + 'MAM02682g[g]' -> 'MAM02039g[g]' + 'MAM02278g[g]' + 'MAM02681g[g]' | cytosol | - | - | -
'MAR04880' | 'MAM03109c[c]' + 'MAM03114r[r]' <-> 'MAM03109r[r]' + 'MAM03114c[c]' | cytosol | - | - | -
'MAR04766' | 'MAM01396r[r]' + 2 'MAM03109r[r]' -> 'MAM01397r[r]' + 2 'MAM03106r[r]' | cytosol | - | - | -
'MAR07959' | 'MAM02969r[r]' + 'MAM03109r[r]' -> 'MAM02967r[r]' + 'MAM03106r[r]' | cytosol | - | - | -
'MAR08851' | 'MAM02967c[c]' <-> 'MAM02967r[r]' | cytosol | - | - | -
'MAR07965' | 'MAM01338r[r]' + 'MAM03109r[r]' -> 'MAM01339r[r]' + 'MAM03106r[r]' | cytosol | - | - | -
'MAR07966' | 'MAM01339c[c]' <-> 'MAM01339r[r]' | cytosol | - | - | -
'MAR07980' | 'MAM01800r[r]' + 'MAM03109r[r]' -> 'MAM01799r[r]' + 'MAM03106r[r]' | cytosol | - | - | -
'MAR07981' | 'MAM01799c[c]' <-> 'MAM01799r[r]' | cytosol | - | - | -
'MAR07984' | 'MAM01788r[r]' + 'MAM03109r[r]' -> 'MAM00402r[r]' + 'MAM03106r[r]' | cytosol | - | - | -
'MAR07985' | 'MAM00402c[c]' <-> 'MAM00402r[r]' | cytosol | - | - | -
'MAR07987' | 'MAM01069r[r]' + 'MAM03109r[r]' -> 'MAM01070r[r]' + 'MAM03106r[r]' | cytosol | - | - | -
'MAR07989' | 'MAM01070c[c]' <-> 'MAM01070r[r]' | cytosol | - | - | -
'MAR08713' | 'MAM02833r[r]' + 'MAM03109r[r]' -> 'MAM02836r[r]' + 'MAM03106r[r]' | cytosol | - | - | -
'MAR08717' | 'MAM00350r[r]' + 'MAM03109r[r]' -> 'MAM00353r[r]' + 'MAM03106r[r]' | cytosol | - | - | -
'MAR03969' | 'MAM02193c[c]' + 'MAM03123c[c]' -> 'MAM02039c[c]' + 'MAM02161c[c]' + 'MAM03114c[c]' | cytosol | - | - | -
'MAR07719' | 'MAM03123c[c]' <-> 'MAM03123m[m]' | cytosol | - | - | -
'MAR06358' | 2 'MAM02519e[e]' + 'MAM03123e[e]' -> 2 'MAM02519c[c]' + 'MAM03123c[c]' | cytosol | - | - | -
'MAR04329' | 'MAM01626e[e]' + 'MAM02040e[e]' -> 'MAM01628e[e]' + 'MAM01986e[e]' | cytosol | - | - | -
'MAR05457' | 'MAM01442e[e]' + 'MAM01986e[e]' + 3 'MAM02519e[e]' -> 'MAM01442c[c]' + 'MAM01986c[c]' + 3 'MAM02519c[c]' | cytosol | - | - | -
'MAR08376' | 'MAM01438e[e]' + 'MAM02040e[e]' -> 'MAM02527e[e]' | cytosol | - | - | -
'MAR07580' | 'MAM02040e[e]' + 'MAM02672e[e]' -> 'MAM01159e[e]' + 'MAM01652e[e]' | cytosol | - | - | -
'MAR07612' | 'MAM00626e[e]' + 'MAM02040e[e]' -> 'MAM00549e[e]' + 'MAM01252e[e]' + 'MAM02039e[e]' | cytosol | - | - | -
'MAR08519' | 'MAM00626e[e]' + 'MAM02040e[e]' -> 'MAM00516e[e]' + 'MAM01252e[e]' + 'MAM02039e[e]' | cytosol | - | - | -
'MAR07373' | 'MAM02040e[e]' + 'MAM02278e[e]' -> 'MAM01159e[e]' + 'MAM02237e[e]' | cytosol | - | - | -
'MAR07142' | 'MAM02040e[e]' + 'MAM02552e[e]' -> 'MAM01288e[e]' + 'MAM02039e[e]' + 'MAM02583e[e]' | cytosol | - | - | -
'MAR04969' | 'MAM02583c[c]' <-> 'MAM02583e[e]' | cytosol | - | - | -
'MAR08788' | 'MAM02040e[e]' + 'MAM02554e[e]' -> 'MAM01289e[e]' + 'MAM02039e[e]' + 'MAM02583e[e]' | cytosol | - | - | -
'MAR07920' | 'MAM00267e[e]' + 4 'MAM02040e[e]' -> 'MAM00266e[e]' + 4 'MAM01974e[e]' | cytosol | - | - | -
'MAR07921' | 'MAM00268e[e]' + 'MAM02040e[e]' -> 'MAM00267e[e]' + 'MAM01974e[e]' | cytosol | - | - | -
'MAR07922' | 'MAM00269e[e]' + 'MAM02040e[e]' -> 'MAM00268e[e]' + 'MAM01974e[e]' | cytosol | - | - | -
'MAR08129' | 4 'MAM02040e[e]' + 'MAM02691e[e]' -> 'MAM01700e[e]' + 4 'MAM01974e[e]' | cytosol | - | - | -
'MAR08132' | 4 'MAM02040e[e]' + 'MAM02692e[e]' -> 4 'MAM01974e[e]' + 'MAM02980e[e]' | cytosol | - | - | -
'MAR07685' | 'MAM02147e[e]' + 'MAM02980c[c]' <-> 'MAM02147c[c]' + 'MAM02980e[e]' | cytosol | - | - | -
'MAR07682' | 'MAM01100c[c]' + 'MAM02147e[e]' <-> 'MAM01100e[e]' + 'MAM02147c[c]' | cytosol | - | - | -
'MAR00050' | 'MAM01100e[e]' + 'MAM02040c[c]' <-> 'MAM01100c[c]' + 'MAM02040e[e]' | cytosol | - | - | -
'MAR08135' | 'MAM02040e[e]' + 'MAM02118e[e]' -> 'MAM01974e[e]' + 'MAM02691e[e]' | cytosol | - | - | -
'MAR08137' | 'MAM02040e[e]' + 'MAM02119e[e]' -> 'MAM01974e[e]' + 'MAM02692e[e]' | cytosol | - | - | -
'MAR08139' | 'MAM02040e[e]' + 'MAM02104e[e]' -> 'MAM01974e[e]' + 'MAM02118e[e]' | cytosol | - | - | -
'MAR08141' | 'MAM02040e[e]' + 'MAM02105e[e]' -> 'MAM01974e[e]' + 'MAM02119e[e]' | cytosol | - | - | -
'MAR07663' | 'MAM01400e[e]' + 'MAM02040e[e]' -> 'MAM01401e[e]' + 'MAM02426e[e]' | cytosol | - | - | -
'MAR00094' | 'MAM01371c[c]' + 'MAM01401e[e]' + 'MAM02040c[c]' + 'MAM02519e[e]' -> 'MAM01285c[c]' + 'MAM01401c[c]' + 'MAM02039c[c]' + 'MAM02519c[c]' + 'MAM02751c[c]' | cytosol | - | - | -
'MAR08861' | 'MAM02040c[c]' + 'MAM03121c[c]' <-> 'MAM02040e[e]' + 'MAM03121e[e]' | cytosol | - | - | -
'MAR00072' | 8 'MAM02040e[e]' + 'MAM01992e[e]' -> 8 'MAM01965e[e]' + 'MAM03622e[e]' | cytosol | - | - | -
'MAR01560' | 'MAM02040e[e]' + 'MAM03622e[e]' -> 'MAM01965e[e]' + 'MAM03623e[e]' | cytosol | - | - | -
'MAR01047' | 'MAM01830e[e]' + 'MAM02040c[c]' <-> 'MAM01830c[c]' + 'MAM02040e[e]' | cytosol | - | - | -
'MAR07684' | 'MAM01830c[c]' + 'MAM02147e[e]' <-> 'MAM01830e[e]' + 'MAM02147c[c]' | cytosol | - | - | -
'MAR09884' | 'MAM01830e[e]' + 'MAM02946c[c]' <-> 'MAM01830c[c]' + 'MAM02946e[e]' | cytosol | - | - | -
'MAR09882' | 'MAM01371c[c]' + 'MAM01830c[c]' + 'MAM02040c[c]' -> 'MAM01285c[c]' + 'MAM01830e[e]' + 'MAM02039c[c]' + 'MAM02751c[c]' | cytosol | - | - | -
'MAR07700' | 3 'MAM02519e[e]' + 'MAM02946e[e]' -> 3 'MAM02519c[c]' + 'MAM02946c[c]' | cytosol | - | - | -
'MAR08736' | 'MAM02661c[c]' + 2 'MAM02946e[e]' -> 'MAM02661e[e]' + 2 'MAM02946c[c]' | cytosol | - | - | -
'MAR07902' | 2 'MAM02046c[c]' + 'MAM02661e[e]' -> 2 'MAM02046e[e]' + 'MAM02661c[c]' | cytosol | - | - | -
'MAR02406' | 'MAM01587m[m]' + 'MAM02661c[c]' <-> 'MAM01587c[c]' + 'MAM02661m[m]' | cytosol | - | - | -
'MAR04971' | 'MAM01587m[m]' + 'MAM02696c[c]' <-> 'MAM01587c[c]' + 'MAM02696m[m]' | cytosol | - | - | -
'MAR02405' | 'MAM01306c[c]' + 'MAM01587m[m]' <-> 'MAM01306m[m]' + 'MAM01587c[c]' | cytosol | - | - | -
'MAR08022' | 'MAM01306c[c]' + 'MAM02322m[m]' <-> 'MAM01306m[m]' + 'MAM02322c[c]' | cytosol | - | - | -
'MAR04237' | 'MAM00670c[c]' + 'MAM01306m[m]' <-> 'MAM00670m[m]' + 'MAM01306c[c]' | cytosol | - | - | -
'MAR04244' | 'MAM00788c[c]' + 'MAM01306c[c]' -> 'MAM00924c[c]' + 'MAM01974c[c]' | cytosol | - | - | -
'MAR06768' | 'MAM01306c[c]' + 'MAM03101c[c]' -> 'MAM01005c[c]' + 'MAM01974c[c]' | cytosol | - | - | -
'MAR06772' | 'MAM01005c[c]' + 'MAM02630c[c]' -> 'MAM01596c[c]' + 'MAM02135c[c]' | cytosol | - | - | -
'MAR06774' | 'MAM02135c[c]' + 'MAM02630c[c]' -> 'MAM01010c[c]' + 'MAM02039c[c]' | cytosol | - | - | -
'MAR06776' | 'MAM01010c[c]' -> 'MAM01863c[c]' | cytosol | - | - | -
'MAR09576' | 'MAM01306c[c]' + 'MAM00990e[e]' <-> 'MAM00990c[c]' + 'MAM01306e[e]' | cytosol | - | - | -
'MAR09967' | 'MAM00670c[c]' + 'MAM01306e[e]' <-> 'MAM01306c[c]' + 'MAM00670e[e]' | cytosol | - | - | -
'MAR02414' | 'MAM02183m[m]' + 'MAM02661c[c]' <-> 'MAM02183c[c]' + 'MAM02661m[m]' | cytosol | - | - | -
'MAR02413' | 'MAM02183m[m]' + 'MAM02943c[c]' <-> 'MAM02183c[c]' + 'MAM02943m[m]' | cytosol | - | - | -
'MAR02418' | 'MAM01580m[m]' + 'MAM02943c[c]' <-> 'MAM01580c[c]' + 'MAM02943m[m]' | cytosol | - | - | -
'MAR02422' | 'MAM01580m[m]' + 'MAM02661c[c]' <-> 'MAM01580c[c]' + 'MAM02661m[m]' | cytosol | - | - | -
'MAR07686' | 'MAM02147c[c]' + 'MAM02983e[e]' <-> 'MAM02147e[e]' + 'MAM02983c[c]' | cytosol | - | - | -
'MAR07687' | 3 'MAM02147e[e]' + 'MAM02985c[c]' -> 3 'MAM02147c[c]' + 'MAM02985e[e]' | cytosol | - | - | -
'MAR01782' | 'MAM02040c[c]' + 'MAM02983e[e]' <-> 'MAM02040e[e]' + 'MAM02983c[c]' | cytosol | - | - | -
'MAR01780' | 'MAM02040c[c]' + 'MAM02980e[e]' <-> 'MAM02040e[e]' + 'MAM02980c[c]' | cytosol | - | - | -
'MAR01793' | 3 'MAM02040e[e]' + 'MAM02985c[c]' -> 3 'MAM02040c[c]' + 'MAM02985e[e]' | cytosol | - | - | -
'MAR07691' | 'MAM01371c[c]' + 'MAM01419c[c]' + 'MAM02040c[c]' -> 'MAM01285c[c]' + 'MAM01419e[e]' + 'MAM02039c[c]' + 'MAM02751c[c]' | cytosol | - | - | -
'MAR07964' | 'MAM01371c[c]' + 'MAM01795c[c]' + 'MAM02040c[c]' -> 'MAM01285c[c]' + 'MAM01795e[e]' + 'MAM02039c[c]' + 'MAM02751c[c]' | cytosol | - | - | -
'MAR07967' | 'MAM01339c[c]' + 'MAM01371c[c]' + 'MAM02040c[c]' -> 'MAM01285c[c]' + 'MAM01339e[e]' + 'MAM02039c[c]' + 'MAM02751c[c]' | cytosol | - | - | -
'MAR07982' | 'MAM01371c[c]' + 'MAM01799c[c]' + 'MAM02040c[c]' -> 'MAM01285c[c]' + 'MAM01799e[e]' + 'MAM02039c[c]' + 'MAM02751c[c]' | cytosol | - | - | -
'MAR07986' | 'MAM00402c[c]' + 'MAM01371c[c]' + 'MAM02040c[c]' -> 'MAM00402e[e]' + 'MAM01285c[c]' + 'MAM02039c[c]' + 'MAM02751c[c]' | cytosol | - | - | -
'MAR07990' | 'MAM01070c[c]' + 'MAM01371c[c]' + 'MAM02040c[c]' -> 'MAM01070e[e]' + 'MAM01285c[c]' + 'MAM02039c[c]' + 'MAM02751c[c]' | cytosol | - | - | -
'MAR08633' | 'MAM01371c[c]' + 'MAM01398c[c]' + 'MAM02040c[c]' -> 'MAM01285c[c]' + 'MAM01398e[e]' + 'MAM02039c[c]' + 'MAM02751c[c]' | cytosol | - | - | -
'MAR08632' | 'MAM01398e[e]' + 'MAM02046c[c]' -> 'MAM01398c[c]' + 'MAM02046e[e]' | cytosol | - | - | -
'MAR08658' | 'MAM01371c[c]' + 'MAM01445c[c]' + 'MAM02040c[c]' -> 'MAM01285c[c]' + 'MAM01445e[e]' + 'MAM02039c[c]' + 'MAM02751c[c]' | cytosol | - | - | -
'MAR08659' | 'MAM01445e[e]' + 'MAM02046c[c]' -> 'MAM01445c[c]' + 'MAM02046e[e]' | cytosol | - | - | -
'MAR08660' | 'MAM01445e[e]' + 2 'MAM02519e[e]' -> 'MAM01445c[c]' + 2 'MAM02519c[c]' | cytosol | - | - | -
'MAR08850' | 'MAM01371c[c]' + 'MAM02040c[c]' + 'MAM02967c[c]' -> 'MAM01285c[c]' + 'MAM02039c[c]' + 'MAM02751c[c]' + 'MAM02967e[e]' | cytosol | - | - | -
'MAR08930' | 'MAM01371c[c]' + 'MAM02040c[c]' + 2 'MAM02519e[e]' + 'MAM02680e[e]' -> 'MAM01285c[c]' + 'MAM02039c[c]' + 2 'MAM02519c[c]' + 'MAM02680c[c]' + 'MAM02751c[c]' | cytosol | - | - | -
'MAR08934' | 'MAM01371c[c]' + 'MAM02040c[c]' + 'MAM02785c[c]' -> 'MAM01285c[c]' + 'MAM02039c[c]' + 'MAM02751c[c]' + 'MAM02785e[e]' | cytosol | - | - | -
'MAR08933' | 'MAM02046c[c]' + 'MAM02785e[e]' -> 'MAM02046e[e]' + 'MAM02785c[c]' | cytosol | - | - | -
'MAR08935' | 'MAM01371c[c]' + 'MAM02040c[c]' + 'MAM02786c[c]' -> 'MAM01285c[c]' + 'MAM02039c[c]' + 'MAM02751c[c]' + 'MAM02786e[e]' | cytosol | - | - | -
'MAR06101' | 'MAM02046c[c]' + 'MAM02786e[e]' -> 'MAM02046e[e]' + 'MAM02786c[c]' | cytosol | - | - | -
'MAR04890' | 'MAM02040c[c]' <-> 'MAM02040x[x]' | cytosol | - | - | -
'MAR01675' | 'MAM02040x[x]' + 'MAM02747x[x]' -> 'MAM01597x[x]' + 'MAM02039x[x]' + 'MAM03884x[x]' | cytosol | - | - | -
'MAR06777' | 'MAM02040x[x]' + 'MAM03922x[x]' -> 'MAM01597x[x]' + 'MAM02039x[x]' + 'MAM03954x[x]' | cytosol | - | - | -
'MAR06810' | 'MAM02040x[x]' + 'MAM03924x[x]' -> 'MAM01597x[x]' + 'MAM02039x[x]' + 'MAM03923x[x]' | cytosol | - | - | -
'MAR06852' | 'MAM02040x[x]' + 'MAM02944x[x]' -> 'MAM01597x[x]' + 'MAM02039x[x]' + 'MAM02943x[x]' | cytosol | - | - | -
'MAR04887' | 'MAM02040c[c]' -> 'MAM02040l[l]' | cytosol | - | - | -
'MAR07557' | 'MAM01554l[l]' + 'MAM02040l[l]' -> 'MAM00205l[l]' + 'MAM01562l[l]' | cytosol | - | - | -
'MAR07558' | 'MAM01562l[l]' + 'MAM02040l[l]' -> 'MAM01555l[l]' + 'MAM02039l[l]' + 'MAM02946l[l]' | cytosol | - | - | -
'MAR07560' | 'MAM01555l[l]' + 'MAM02040l[l]' -> 'MAM01556l[l]' + 'MAM02039l[l]' + 'MAM02946l[l]' | cytosol | - | - | -
'MAR07561' | 'MAM01556l[l]' + 'MAM02040l[l]' -> 'MAM01557l[l]' + 'MAM02525l[l]' | cytosol | - | - | -
'MAR07562' | 'MAM01557l[l]' + 'MAM02040l[l]' -> 'MAM01558l[l]' + 'MAM01973l[l]' | cytosol | - | - | -
'MAR07563' | 'MAM01558l[l]' + 3 'MAM02040l[l]' -> 'MAM01561l[l]' + 2 'MAM02039l[l]' + 'MAM02525l[l]' + 2 'MAM02946l[l]' | cytosol | - | - | -
'MAR07564' | 'MAM01558l[l]' + 'MAM02040l[l]' -> 'MAM01559l[l]' + 'MAM02039l[l]' + 'MAM02946l[l]' | cytosol | - | - | -
'MAR07565' | 'MAM01559l[l]' + 'MAM02040l[l]' -> 'MAM01560l[l]' + 'MAM02039l[l]' + 'MAM02946l[l]' | cytosol | - | - | -
'MAR07566' | 'MAM01560l[l]' + 'MAM02040l[l]' -> 'MAM01561l[l]' + 'MAM02525l[l]' | cytosol | - | - | -
'MAR07559' | 'MAM01562l[l]' + 3 'MAM02040l[l]' -> 'MAM01557l[l]' + 2 'MAM02039l[l]' + 'MAM02525l[l]' + 2 'MAM02946l[l]' | cytosol | - | - | -
'MAR07225' | 'MAM02040l[l]' + 'MAM02054l[l]' -> 'MAM00205l[l]' + 'MAM02080l[l]' | cytosol | - | - | -
'MAR07226' | 'MAM02040l[l]' + 'MAM02080l[l]' -> 'MAM02039l[l]' + 'MAM02055l[l]' + 'MAM02946l[l]' | cytosol | - | - | -
'MAR07227' | 'MAM02040l[l]' + 'MAM02055l[l]' -> 'MAM02039l[l]' + 'MAM02066l[l]' + 'MAM02946l[l]' | cytosol | - | - | -
'MAR07228' | 'MAM01261c[c]' + 'MAM02066l[l]' -> 'MAM01597c[c]' + 'MAM02039l[l]' + 'MAM02073l[l]' | cytosol | - | - | -
'MAR07229' | 'MAM02040l[l]' + 'MAM02073l[l]' -> 'MAM02074l[l]' + 'MAM02527l[l]' | cytosol | - | - | -
'MAR07230' | 'MAM02040l[l]' + 'MAM02074l[l]' -> 'MAM02075l[l]' + 'MAM02384l[l]' | cytosol | - | - | -
'MAR07231' | 'MAM02040l[l]' + 'MAM02075l[l]' -> 'MAM02039l[l]' + 'MAM02076l[l]' + 'MAM02946l[l]' | cytosol | - | - | -
'MAR07232' | 'MAM02040l[l]' + 'MAM02076l[l]' -> 'MAM02039l[l]' + 'MAM02077l[l]' + 'MAM02946l[l]' | cytosol | - | - | -
'MAR07233' | 'MAM01261c[c]' + 'MAM02077l[l]' -> 'MAM01597c[c]' + 'MAM02039l[l]' + 'MAM02078l[l]' | cytosol | - | - | -
'MAR07234' | 'MAM02040l[l]' + 'MAM02078l[l]' -> 'MAM02079l[l]' + 'MAM02527l[l]' | cytosol | - | - | -
'MAR07235' | 'MAM02040l[l]' + 'MAM02079l[l]' -> 'MAM01973l[l]' + 'MAM02056l[l]' | cytosol | - | - | -
'MAR07236' | 'MAM02040l[l]' + 'MAM02056l[l]' -> 'MAM02039l[l]' + 'MAM02057l[l]' + 'MAM02946l[l]' | cytosol | - | - | -
'MAR07237' | 'MAM02040l[l]' + 'MAM02057l[l]' -> 'MAM02039l[l]' + 'MAM02058l[l]' + 'MAM02946l[l]' | cytosol | - | - | -
'MAR07238' | 'MAM02040l[l]' + 'MAM02058l[l]' -> 'MAM02039l[l]' + 'MAM02059l[l]' + 'MAM02946l[l]' | cytosol | - | - | -
'MAR07239' | 'MAM01261c[c]' + 'MAM02059l[l]' -> 'MAM01597c[c]' + 'MAM02039l[l]' + 'MAM02060l[l]' | cytosol | - | - | -
'MAR07240' | 'MAM02040l[l]' + 'MAM02060l[l]' -> 'MAM02061l[l]' + 'MAM02527l[l]' | cytosol | - | - | -
'MAR07241' | 'MAM02040l[l]' + 'MAM02061l[l]' -> 'MAM02039l[l]' + 'MAM02062l[l]' + 'MAM02946l[l]' | cytosol | - | - | -
'MAR07242' | 'MAM02040l[l]' + 'MAM02062l[l]' -> 'MAM02063l[l]' + 'MAM02384l[l]' | cytosol | - | - | -
'MAR07243' | 'MAM02040l[l]' + 'MAM02063l[l]' -> 'MAM02039l[l]' + 'MAM02064l[l]' + 'MAM02946l[l]' | cytosol | - | - | -
'MAR07244' | 'MAM02040l[l]' + 'MAM02064l[l]' -> 'MAM02039l[l]' + 'MAM02065l[l]' + 'MAM02946l[l]' | cytosol | - | - | -
'MAR07245' | 'MAM01261c[c]' + 'MAM02065l[l]' -> 'MAM01597c[c]' + 'MAM02039l[l]' + 'MAM02067l[l]' | cytosol | - | - | -
'MAR07246' | 'MAM02040l[l]' + 'MAM02067l[l]' -> 'MAM02068l[l]' + 'MAM02527l[l]' | cytosol | - | - | -
'MAR07247' | 'MAM02040l[l]' + 'MAM02068l[l]' -> 'MAM02039l[l]' + 'MAM02069l[l]' + 'MAM02946l[l]' | cytosol | - | - | -
'MAR07248' | 'MAM02040l[l]' + 'MAM02069l[l]' -> 'MAM02070l[l]' + 'MAM02384l[l]' | cytosol | - | - | -
'MAR07249' | 'MAM02040l[l]' + 'MAM02070l[l]' -> 'MAM02039l[l]' + 'MAM02071l[l]' + 'MAM02946l[l]' | cytosol | - | - | -
'MAR07250' | 'MAM02040l[l]' + 'MAM02071l[l]' -> 'MAM02072l[l]' + 'MAM02527l[l]' | cytosol | - | - | -
'MAR07571' | 'MAM02040l[l]' + 'MAM02141l[l]' -> 'MAM01973l[l]' + 'MAM02140l[l]' | cytosol | - | - | -
'MAR07572' | 'MAM02040l[l]' + 'MAM02140l[l]' -> 'MAM02139l[l]' + 'MAM02527l[l]' | cytosol | - | - | -
'MAR07573' | 2 'MAM02040l[l]' + 'MAM02139l[l]' -> 'MAM01973l[l]' + 'MAM02527l[l]' | cytosol | - | - | -
'MAR07375' | 'MAM02040l[l]' + 'MAM02278l[l]' -> 'MAM01159l[l]' + 'MAM02237l[l]' | cytosol | - | - | -
'MAR07376' | 'MAM02040l[l]' + 'MAM02237l[l]' -> 'MAM00198l[l]' + 'MAM02248l[l]' | cytosol | - | - | -
'MAR07377' | 'MAM02040l[l]' + 'MAM02248l[l]' -> 'MAM02259l[l]' + 'MAM02527l[l]' | cytosol | - | - | -
'MAR07378' | 'MAM02040l[l]' + 'MAM02259l[l]' -> 'MAM02270l[l]' + 'MAM02543l[l]' | cytosol | - | - | -
'MAR07379' | 'MAM02040l[l]' + 'MAM02270l[l]' -> 'MAM02039l[l]' + 'MAM02273l[l]' + 'MAM02946l[l]' | cytosol | - | - | -
'MAR07380' | 2 'MAM02040l[l]' + 'MAM02273l[l]' -> 2 'MAM01910l[l]' + 'MAM02274l[l]' | cytosol | - | - | -
'MAR07381' | 'MAM02040l[l]' + 'MAM02274l[l]' -> 'MAM02039l[l]' + 'MAM02275l[l]' + 'MAM02946l[l]' | cytosol | - | - | -
'MAR07383' | 2 'MAM02040l[l]' + 'MAM02275l[l]' -> 'MAM02276l[l]' + 2 'MAM02527l[l]' | cytosol | - | - | -
'MAR07384' | 'MAM02040l[l]' + 'MAM02276l[l]' -> 'MAM01910l[l]' + 'MAM02277l[l]' | cytosol | - | - | -
'MAR07385' | 'MAM02040l[l]' + 'MAM02277l[l]' -> 'MAM02039l[l]' + 'MAM02238l[l]' + 'MAM02946l[l]' | cytosol | - | - | -
'MAR07386' | 'MAM02040l[l]' + 'MAM02238l[l]' -> 'MAM02239l[l]' + 'MAM02527l[l]' | cytosol | - | - | -
'MAR07388' | 'MAM02040l[l]' + 'MAM02239l[l]' -> 'MAM01910l[l]' + 'MAM02240l[l]' | cytosol | - | - | -
'MAR07389' | 'MAM02040l[l]' + 'MAM02240l[l]' -> 'MAM02039l[l]' + 'MAM02241l[l]' + 'MAM02946l[l]' | cytosol | - | - | -
'MAR07390' | 'MAM02040l[l]' + 'MAM02241l[l]' -> 'MAM02242l[l]' + 'MAM02527l[l]' | cytosol | - | - | -
'MAR07392' | 'MAM02040l[l]' + 'MAM02242l[l]' -> 'MAM01910l[l]' + 'MAM02243l[l]' | cytosol | - | - | -
'MAR07393' | 'MAM02040l[l]' + 'MAM02243l[l]' -> 'MAM02039l[l]' + 'MAM02244l[l]' + 'MAM02946l[l]' | cytosol | - | - | -
'MAR07394' | 'MAM02040l[l]' + 'MAM02244l[l]' -> 'MAM02245l[l]' + 'MAM02527l[l]' | cytosol | - | - | -
'MAR07396' | 'MAM02040l[l]' + 'MAM02245l[l]' -> 'MAM01910l[l]' + 'MAM02246l[l]' | cytosol | - | - | -
'MAR07397' | 'MAM02040l[l]' + 'MAM02246l[l]' -> 'MAM02039l[l]' + 'MAM02247l[l]' + 'MAM02946l[l]' | cytosol | - | - | -
'MAR07399' | 'MAM02040l[l]' + 'MAM02247l[l]' -> 'MAM02249l[l]' + 'MAM02527l[l]' | cytosol | - | - | -
'MAR07400' | 'MAM02040l[l]' + 'MAM02249l[l]' -> 'MAM01910l[l]' + 'MAM02250l[l]' | cytosol | - | - | -
'MAR07401' | 'MAM02040l[l]' + 'MAM02250l[l]' -> 'MAM02039l[l]' + 'MAM02251l[l]' + 'MAM02946l[l]' | cytosol | - | - | -
'MAR07402' | 'MAM02040l[l]' + 'MAM02251l[l]' -> 'MAM02252l[l]' + 'MAM02527l[l]' | cytosol | - | - | -
'MAR07404' | 'MAM02040l[l]' + 'MAM02252l[l]' -> 'MAM01910l[l]' + 'MAM02253l[l]' | cytosol | - | - | -
'MAR07405' | 'MAM02040l[l]' + 'MAM02253l[l]' -> 'MAM02039l[l]' + 'MAM02254l[l]' + 'MAM02946l[l]' | cytosol | - | - | -
'MAR07406' | 'MAM02040l[l]' + 'MAM02254l[l]' -> 'MAM02255l[l]' + 'MAM02527l[l]' | cytosol | - | - | -
'MAR07408' | 'MAM02040l[l]' + 'MAM02255l[l]' -> 'MAM01910l[l]' + 'MAM02256l[l]' | cytosol | - | - | -
'MAR07409' | 'MAM02040l[l]' + 'MAM02256l[l]' -> 'MAM02039l[l]' + 'MAM02257l[l]' + 'MAM02946l[l]' | cytosol | - | - | -
'MAR07410' | 'MAM02040l[l]' + 'MAM02257l[l]' -> 'MAM02258l[l]' + 'MAM02527l[l]' | cytosol | - | - | -
'MAR07412' | 'MAM02040l[l]' + 'MAM02258l[l]' -> 'MAM01910l[l]' + 'MAM02260l[l]' | cytosol | - | - | -
'MAR07413' | 'MAM02040l[l]' + 'MAM02260l[l]' -> 'MAM02039l[l]' + 'MAM02261l[l]' + 'MAM02946l[l]' | cytosol | - | - | -
'MAR07414' | 'MAM02040l[l]' + 'MAM02261l[l]' -> 'MAM02262l[l]' + 'MAM02527l[l]' | cytosol | - | - | -
'MAR07416' | 'MAM02040l[l]' + 'MAM02262l[l]' -> 'MAM01910l[l]' + 'MAM02263l[l]' | cytosol | - | - | -
'MAR07417' | 'MAM02040l[l]' + 'MAM02263l[l]' -> 'MAM02039l[l]' + 'MAM02264l[l]' + 'MAM02946l[l]' | cytosol | - | - | -
'MAR07419' | 'MAM02040l[l]' + 'MAM02264l[l]' -> 'MAM02265l[l]' + 'MAM02527l[l]' | cytosol | - | - | -
'MAR07420' | 'MAM02040l[l]' + 'MAM02265l[l]' -> 'MAM01910l[l]' + 'MAM02266l[l]' | cytosol | - | - | -
'MAR07421' | 'MAM02040l[l]' + 'MAM02266l[l]' -> 'MAM02039l[l]' + 'MAM02267l[l]' + 'MAM02946l[l]' | cytosol | - | - | -
'MAR07422' | 'MAM02040l[l]' + 'MAM02267l[l]' -> 'MAM02268l[l]' + 'MAM02527l[l]' | cytosol | - | - | -
'MAR07424' | 'MAM02040l[l]' + 'MAM02268l[l]' -> 'MAM01910l[l]' + 'MAM02269l[l]' | cytosol | - | - | -
'MAR07425' | 'MAM02040l[l]' + 'MAM02269l[l]' -> 'MAM02271l[l]' + 'MAM02527l[l]' | cytosol | - | - | -
'MAR07426' | 'MAM02040l[l]' + 'MAM02271l[l]' -> 'MAM01910l[l]' + 'MAM02272l[l]' | cytosol | - | - | -
'MAR07427' | 'MAM02040l[l]' + 'MAM02272l[l]' -> 'MAM00141l[l]' + 'MAM02527l[l]' | cytosol | - | - | -
'MAR07423' | 2 'MAM02040l[l]' + 'MAM02266l[l]' -> 'MAM02039l[l]' + 'MAM02268l[l]' + 'MAM02527l[l]' + 'MAM02946l[l]' | cytosol | - | - | -
'MAR07418' | 2 'MAM02040l[l]' + 'MAM02263l[l]' -> 'MAM02039l[l]' + 'MAM02265l[l]' + 'MAM02527l[l]' + 'MAM02946l[l]' | cytosol | - | - | -
'MAR07415' | 2 'MAM02040l[l]' + 'MAM02260l[l]' -> 'MAM02039l[l]' + 'MAM02262l[l]' + 'MAM02527l[l]' + 'MAM02946l[l]' | cytosol | - | - | -
'MAR07411' | 2 'MAM02040l[l]' + 'MAM02256l[l]' -> 'MAM02039l[l]' + 'MAM02258l[l]' + 'MAM02527l[l]' + 'MAM02946l[l]' | cytosol | - | - | -
'MAR07407' | 2 'MAM02040l[l]' + 'MAM02253l[l]' -> 'MAM02039l[l]' + 'MAM02255l[l]' + 'MAM02527l[l]' + 'MAM02946l[l]' | cytosol | - | - | -
'MAR07403' | 2 'MAM02040l[l]' + 'MAM02250l[l]' -> 'MAM02039l[l]' + 'MAM02252l[l]' + 'MAM02527l[l]' + 'MAM02946l[l]' | cytosol | - | - | -
'MAR07398' | 2 'MAM02040l[l]' + 'MAM02246l[l]' -> 'MAM02039l[l]' + 'MAM02249l[l]' + 'MAM02527l[l]' + 'MAM02946l[l]' | cytosol | - | - | -
'MAR07395' | 2 'MAM02040l[l]' + 'MAM02243l[l]' -> 'MAM02039l[l]' + 'MAM02245l[l]' + 'MAM02527l[l]' + 'MAM02946l[l]' | cytosol | - | - | -
'MAR07391' | 2 'MAM02040l[l]' + 'MAM02240l[l]' -> 'MAM02039l[l]' + 'MAM02242l[l]' + 'MAM02527l[l]' + 'MAM02946l[l]' | cytosol | - | - | -
'MAR07387' | 2 'MAM02040l[l]' + 'MAM02277l[l]' -> 'MAM02039l[l]' + 'MAM02239l[l]' + 'MAM02527l[l]' + 'MAM02946l[l]' | cytosol | - | - | -
'MAR07382' | 3 'MAM02040l[l]' + 'MAM02274l[l]' -> 'MAM02039l[l]' + 'MAM02276l[l]' + 2 'MAM02527l[l]' + 'MAM02946l[l]' | cytosol | - | - | -
'MAR08661' | 'MAM01371c[c]' + 'MAM01450g[g]' + 'MAM02040c[c]' -> 'MAM01285c[c]' + 'MAM01450c[c]' + 'MAM02039c[c]' + 'MAM02751c[c]' | cytosol | - | - | -
'MAR00052' | 'MAM01107c[c]' + 'MAM01371c[c]' + 'MAM02040c[c]' -> 'MAM01107e[e]' + 'MAM01285c[c]' + 'MAM02039c[c]' + 'MAM02751c[c]' | cytosol | - | - | -
'MAR00058' | 'MAM01260c[c]' + 'MAM01371c[c]' + 'MAM02040c[c]' -> 'MAM01260e[e]' + 'MAM01285c[c]' + 'MAM02039c[c]' + 'MAM02751c[c]' | cytosol | - | - | -
'MAR00065' | 'MAM01290c[c]' + 'MAM01371c[c]' + 'MAM02040c[c]' -> 'MAM01285c[c]' + 'MAM01290e[e]' + 'MAM02039c[c]' + 'MAM02751c[c]' | cytosol | - | - | -
'MAR00067' | 'MAM02040c[c]' + 'MAM02552c[c]' + 'MAM00564c[c]' -> 2 'MAM02039c[c]' + 'MAM02553c[c]' + 'MAM02766c[c]' | cytosol | - | - | -
'MAR00080' | 'MAM01371c[c]' + 'MAM02040c[c]' -> 'MAM01285c[c]' + 'MAM02039l[l]' + 'MAM02751c[c]' | cytosol | - | - | -
'MAR00119' | 'MAM01371c[c]' + 'MAM01413c[c]' + 'MAM02040c[c]' -> 'MAM01285c[c]' + 'MAM01413e[e]' + 'MAM02039e[e]' + 'MAM02751c[c]' | cytosol | - | - | -
'MAR00126' | 2 'MAM01442e[e]' + 'MAM02040c[c]' -> 2 'MAM01442c[c]' + 'MAM02040e[e]' | cytosol | - | - | -
'MAR02021' | 'MAM02040e[e]' + 'MAM03108e[e]' -> 2 'MAM02039e[e]' + 'MAM03114e[e]' + 'MAM01967e[e]' | cytosol | - | - | -
'MAR02120' | 'MAM02040e[e]' + 'MAM01688e[e]' -> 'MAM02039e[e]' + 'MAM02759e[e]' + 'MAM01686e[e]' | cytosol | - | - | -
'MAR02341' | 'MAM02040e[e]' + 'MAM02008e[e]' -> 'MAM01910e[e]' + 'MAM02011e[e]' | cytosol | - | - | -
'MAR04858' | 'MAM01910c[c]' <-> 'MAM01910e[e]' | cytosol | - | - | -
'MAR08877' | 'MAM01910e[e]' + 2 'MAM02519e[e]' -> 'MAM01910c[c]' + 2 'MAM02519c[c]' | cytosol | - | - | -
'MAR02639' | 'MAM02040e[e]' + 'MAM01387e[e]' <-> 'MAM02184e[e]' + 'MAM01386e[e]' | cytosol | - | - | -
'MAR05092' | 'MAM02184c[c]' <-> 'MAM02184e[e]' | cytosol | - | - | -
'MAR05316' | 'MAM02184e[e]' + 'MAM02519e[e]' -> 'MAM02184c[c]' + 'MAM02519c[c]' | cytosol | - | - | -
'MAR11080' | 2 'MAM02040c[c]' + 'MAM03693c[c]' <-> 'MAM01365c[c]' + 2 'MAM02184c[c]' | cytosol | - | - | -
'MAR02023' | 'MAM01365c[c]' + 2 'MAM02555c[c]' + 2 'MAM02630c[c]' -> 'MAM01588c[c]' + 2 'MAM02040c[c]' + 2 'MAM02554c[c]' + 'MAM02609c[c]' | cytosol | - | - | -
'MAR01380' | 'MAM01991c[c]' + 'MAM02040c[c]' -> 'MAM01965c[c]' + 'MAM01993c[c]' | cytosol | - | - | -
'MAR01442' | 'MAM01371c[c]' + 'MAM02040c[c]' + 'MAM02124c[c]' -> 'MAM01285c[c]' + 'MAM02039c[c]' + 'MAM02124e[e]' + 'MAM02751c[c]' | cytosol | - | - | -
'MAR01583' | 'MAM01371c[c]' + 'MAM02040c[c]' + 'MAM02684m[m]' -> 'MAM01285c[c]' + 'MAM02039c[c]' + 'MAM02684c[c]' + 'MAM02751c[c]' | cytosol | - | - | -
'MAR00461' | 'MAM02684c[c]' <-> 'MAM02684r[r]' | cytosol | - | - | -
'MAR01501' | 'MAM02684c[c]' + 'MAM02834c[c]' -> 'MAM00656c[c]' + 'MAM02838c[c]' | cytosol | - | - | -
'MAR01594' | 'MAM01371c[c]' + 'MAM02040c[c]' + 'MAM02685e[e]' -> 'MAM01285c[c]' + 'MAM02039c[c]' + 'MAM02685c[c]' + 'MAM02751c[c]' | cytosol | - | - | -
'MAR00622' | 'MAM02685c[c]' + 'MAM02896c[c]' -> 'MAM01797c[c]' + 'MAM02808c[c]' | cytosol | - | - | -
'MAR01664' | 'MAM01371c[c]' + 'MAM02040c[c]' + 'MAM02808c[c]' -> 'MAM01285c[c]' + 'MAM02039c[c]' + 'MAM02751c[c]' + 'MAM02808m[m]' | cytosol | - | - | -
'MAR09901' | 'MAM01371c[c]' + 'MAM02040c[c]' + 'MAM02808c[c]' -> 'MAM01285c[c]' + 'MAM02039c[c]' + 'MAM02751c[c]' + 'MAM02808e[e]' | cytosol | - | - | -
'MAR01661' | 'MAM01371c[c]' + 'MAM02040c[c]' + 'MAM02808e[e]' -> 'MAM01285c[c]' + 'MAM02039c[c]' + 'MAM02751c[c]' + 'MAM02808c[c]' | cytosol | - | - | -
'MAR01669' | 'MAM02808e[e]' <-> 'MAM02808c[c]' | cytosol | - | - | -
'MAR01596' | 'MAM01371c[c]' + 'MAM02040c[c]' + 'MAM02685c[c]' -> 'MAM01285c[c]' + 'MAM02039c[c]' + 'MAM02685m[m]' + 'MAM02751c[c]' | cytosol | - | - | -
'MAR07178' | 2 'MAM02685c[c]' <-> 2 'MAM02685r[r]' | cytosol | - | - | -
'MAR08391' | 'MAM02483r[r]' + 'MAM02685r[r]' -> 'MAM00236r[r]' + 'MAM01783r[r]' | cytosol | - | - | -
'MAR08387' | 'MAM01734r[r]' + 'MAM01783r[r]' -> 'MAM01733r[r]' + 'MAM02039r[r]' + 'MAM02463r[r]' | cytosol | - | - | -
'MAR08388' | 'MAM01734r[r]' + 'MAM02463r[r]' -> 'MAM01733r[r]' + 'MAM02039r[r]' + 'MAM02430r[r]' | cytosol | - | - | -
'MAR08389' | 'MAM01734r[r]' + 'MAM02430r[r]' -> 'MAM01733r[r]' + 'MAM02039r[r]' + 'MAM02432r[r]' | cytosol | - | - | -
'MAR08401' | 'MAM02432r[r]' + 'MAM02685r[r]' -> 'MAM00236r[r]' + 'MAM02461r[r]' | cytosol | - | - | -
'MAR08396' | 'MAM02430r[r]' + 'MAM02685r[r]' -> 'MAM00236r[r]' + 'MAM01779r[r]' | cytosol | - | - | -
'MAR08390' | 'MAM01734r[r]' + 'MAM01779r[r]' -> 'MAM01733r[r]' + 'MAM02039r[r]' + 'MAM02461r[r]' | cytosol | - | - | -
'MAR08398' | 'MAM01779r[r]' + 'MAM02685r[r]' -> 'MAM00236r[r]' + 'MAM02020r[r]' | cytosol | - | - | -
'MAR08392' | 'MAM02431r[r]' + 'MAM02685r[r]' -> 'MAM00236r[r]' + 'MAM02463r[r]' | cytosol | - | - | -
'MAR08393' | 'MAM02433r[r]' + 'MAM02685r[r]' -> 'MAM00236r[r]' + 'MAM01781r[r]' | cytosol | - | - | -
'MAR08395' | 'MAM01781r[r]' + 'MAM02685r[r]' -> 'MAM00236r[r]' + 'MAM01782r[r]' | cytosol | - | - | -
'MAR08399' | 'MAM01782r[r]' + 'MAM02685r[r]' -> 'MAM00236r[r]' + 'MAM02020r[r]' | cytosol | - | - | -
'MAR08397' | 'MAM01781r[r]' + 'MAM02685r[r]' -> 'MAM00236r[r]' + 'MAM01779r[r]' | cytosol | - | - | -
'MAR08394' | 'MAM02433r[r]' + 'MAM02685r[r]' -> 'MAM00236r[r]' + 'MAM02430r[r]' | cytosol | - | - | -
'MAR01606' | 'MAM02685r[r]' + 3 'MAM02877r[r]' -> 3 'MAM02039r[r]' + 'MAM02684r[r]' + 3 'MAM02871r[r]' | cytosol | - | - | -
'MAR01601' | 'MAM02685e[e]' <-> 'MAM02685c[c]' | cytosol | - | - | -
'MAR01612' | 'MAM02040c[c]' + 'MAM02717c[c]' -> 'MAM02751c[c]' + 'MAM02715c[c]' | cytosol | - | - | -
'MAR00129' | 'MAM02715c[c]' + 'MAM01426c[c]' -> 'MAM01589c[c]' + 'MAM01590c[c]' + 'MAM02039c[c]' | cytosol | - | - | -
'MAR01607' | 'MAM02715e[e]' <-> 'MAM02715c[c]' | cytosol | - | - | -
'MAR09897' | 'MAM01371c[c]' + 'MAM02040c[c]' + 'MAM02715c[c]' -> 'MAM01285c[c]' + 'MAM02039c[c]' + 'MAM02751c[c]' + 'MAM02715e[e]' | cytosol | - | - | -
'MAR01636' | 'MAM01371c[c]' + 'MAM02040c[c]' + 'MAM02519e[e]' + 'MAM02680e[e]' -> 'MAM01285c[c]' + 'MAM02039c[c]' + 'MAM02519c[c]' + 'MAM02680c[c]' + 'MAM02751c[c]' | cytosol | - | - | -
'MAR01812' | 'MAM02040c[c]' + 'MAM03039c[c]' -> 2 'MAM01965c[c]' | cytosol | - | - | -
'MAR02386' | 'MAM01371c[c]' + 'MAM01648c[c]' + 'MAM02040c[c]' -> 'MAM01285c[c]' + 'MAM01648e[e]' + 'MAM02039c[c]' + 'MAM02751c[c]' | cytosol | - | - | -
'MAR02424' | 'MAM01362c[c]' + 'MAM01371c[c]' + 'MAM02040c[c]' -> 'MAM01285c[c]' + 'MAM01362x[x]' + 'MAM02039c[c]' + 'MAM02751c[c]' | cytosol | - | - | -
'MAR02425' | 'MAM01371c[c]' + 'MAM02040c[c]' + 'MAM02674c[c]' -> 'MAM01285c[c]' + 'MAM02039c[c]' + 'MAM02674x[x]' + 'MAM02751c[c]' | cytosol | - | - | -
'MAR03779' | 'MAM02040c[c]' + 'MAM02750c[c]' -> 'MAM02039c[c]' + 'MAM02171c[c]' + 'MAM02730c[c]' | cytosol | - | - | -
'MAR04803' | 'MAM01371c[c]' + 'MAM02040c[c]' + 'MAM03555c[c]' -> 'MAM01285c[c]' + 'MAM02039c[c]' + 'MAM02751c[c]' + 'MAM03555x[x]' | cytosol | - | - | -
'MAR04811' | 'MAM01371c[c]' + 'MAM01725c[c]' + 'MAM02040c[c]' -> 'MAM01285c[c]' + 'MAM01725x[x]' + 'MAM02039c[c]' + 'MAM02751c[c]' | cytosol | - | - | -
'MAR06596' | 'MAM01371c[c]' + 'MAM02040c[c]' + 'MAM02971c[c]' -> 'MAM01285c[c]' + 'MAM02039c[c]' + 'MAM02751c[c]' + 'MAM02971x[x]' | cytosol | - | - | -
'MAR06597' | 'MAM00025c[c]' + 'MAM01371c[c]' + 'MAM02040c[c]' -> 'MAM00025x[x]' + 'MAM01285c[c]' + 'MAM02039c[c]' + 'MAM02751c[c]' | cytosol | - | - | -
'MAR06775' | 'MAM01371c[c]' + 'MAM02040c[c]' + 'MAM03887c[c]' -> 'MAM01285c[c]' + 'MAM02039c[c]' + 'MAM02751c[c]' + 'MAM03887x[x]' | cytosol | - | - | -
'MAR06779' | 'MAM01371c[c]' + 'MAM02040c[c]' + 'MAM02747c[c]' -> 'MAM01285c[c]' + 'MAM02039c[c]' + 'MAM02747x[x]' + 'MAM02751c[c]' | cytosol | - | - | -
'MAR06812' | 'MAM01371c[c]' + 'MAM02040c[c]' + 'MAM02941c[c]' -> 'MAM01285c[c]' + 'MAM02039c[c]' + 'MAM02751c[c]' + 'MAM02941x[x]' | cytosol | - | - | -
'MAR06816' | 'MAM00108c[c]' + 'MAM01371c[c]' + 'MAM02040c[c]' -> 'MAM01285c[c]' + 'MAM02039c[c]' + 'MAM02751c[c]' + 'MAM00108x[x]' | cytosol | - | - | -
'MAR06864' | 'MAM01368e[e]' + 'MAM01371c[c]' + 'MAM02040c[c]' + 2 'MAM02519e[e]' -> 'MAM01285c[c]' + 'MAM01368c[c]' + 'MAM02039c[c]' + 2 'MAM02519c[c]' + 'MAM02751c[c]' | cytosol | - | - | -
'MAR07658' | 'MAM01327c[c]' + 'MAM01371c[c]' + 'MAM02040c[c]' -> 'MAM01285c[c]' + 'MAM01327e[e]' + 'MAM02039c[c]' + 'MAM02751c[c]' | cytosol | - | - | -
'MAR06474' | 'MAM01327c[c]' <-> 'MAM01327e[e]' | cytosol | - | - | -
'MAR09881' | 'MAM01371c[c]' + 'MAM01789e[e]' + 'MAM02040c[c]' -> 'MAM01285c[c]' + 'MAM01789c[c]' + 'MAM02039c[c]' + 'MAM02751c[c]' | cytosol | - | - | -
'MAR09890' | 'MAM01983e[e]' + 'MAM02040e[e]' <-> 'MAM01983c[c]' + 'MAM02040c[c]' | cytosol | - | - | -
'MAR00444' | 'MAM01983c[c]' <-> 'MAM01983e[e]' | cytosol | - | - | -
'MAR00446' | 'MAM01983c[c]' <-> 'MAM01983m[m]' | cytosol | - | - | -
'MAR00448' | 'MAM01371m[m]' + 'MAM01983m[m]' -> 'MAM01285m[m]' + 'MAM02039m[m]' + 'MAM02914m[m]' | cytosol | - | - | -
'MAR09893' | 'MAM01371c[c]' + 'MAM02040c[c]' + 'MAM02366e[e]' -> 'MAM01285c[c]' + 'MAM02039c[c]' + 'MAM02366c[c]' + 'MAM02751c[c]' | cytosol | - | - | -
'MAR09899' | 'MAM01371c[c]' + 'MAM02040c[c]' + 'MAM02049c[c]' -> 'MAM01285c[c]' + 'MAM02039c[c]' + 'MAM02049e[e]' + 'MAM02751c[c]' | cytosol | - | - | -
'MAR09903' | 'MAM01371c[c]' + 'MAM02040c[c]' + 'MAM02832e[e]' -> 'MAM01285c[c]' + 'MAM02039c[c]' + 'MAM02751c[c]' + 'MAM02832c[c]' | cytosol | - | - | -
'MAR06651' | 'MAM02832c[c]' -> 'MAM00290c[c]' | cytosol | - | - | -
'MAR09906' | 'MAM01371c[c]' + 'MAM02040c[c]' + 'MAM02963e[e]' -> 'MAM01285c[c]' + 'MAM02039c[c]' + 'MAM02751c[c]' + 'MAM02963c[c]' | cytosol | - | - | -
'MAR09910' | 'MAM01371c[c]' + 'MAM02040c[c]' + 'MAM02842c[c]' -> 'MAM01285c[c]' + 'MAM02039c[c]' + 'MAM02751c[c]' + 'MAM02842e[e]' | cytosol | - | - | -
'MAR10010' | 'MAM01371c[c]' + 'MAM02040c[c]' + 'MAM02402c[c]' -> 'MAM01285c[c]' + 'MAM02039c[c]' + 'MAM02402e[e]' + 'MAM02751c[c]' | cytosol | - | - | -
'MAR10014' | 'MAM00745c[c]' + 'MAM01371c[c]' + 'MAM02040c[c]' -> 'MAM01285c[c]' + 'MAM02039c[c]' + 'MAM02751c[c]' + 'MAM00745e[e]' | cytosol | - | - | -
'MAR10020' | 'MAM01371c[c]' + 'MAM02040c[c]' + 'MAM02964c[c]' -> 'MAM01285c[c]' + 'MAM02039c[c]' + 'MAM02751c[c]' + 'MAM02964e[e]' | cytosol | - | - | -
'MAR10155' | 'MAM01371c[c]' + 'MAM02040c[c]' + 'MAM01087c[c]' -> 'MAM01285c[c]' + 'MAM02039c[c]' + 'MAM02751c[c]' + 'MAM01087e[e]' | cytosol | - | - | -
'MAR10451' | 'MAM01371c[c]' + 'MAM02040c[c]' + 'MAM02966c[c]' -> 'MAM01285c[c]' + 'MAM02039c[c]' + 'MAM02751c[c]' + 'MAM02966e[e]' | cytosol | - | - | -
'MAR10453' | 'MAM01371c[c]' + 'MAM02040c[c]' + 'MAM03129c[c]' -> 'MAM01285c[c]' + 'MAM02039c[c]' + 'MAM02751c[c]' + 'MAM03129e[e]' | cytosol | - | - | -
'MAR10454' | 'MAM01371c[c]' + 'MAM02040c[c]' + 'MAM02950c[c]' -> 'MAM01285c[c]' + 'MAM02039c[c]' + 'MAM02751c[c]' + 'MAM02950e[e]' | cytosol | - | - | -
'MAR02641' | 'MAM02040e[e]' + 'MAM02563e[e]' <-> 'MAM02184e[e]' + 'MAM02562e[e]' | cytosol | - | - | -
'MAR03127' | 'MAM02040e[e]' + 'MAM02551e[e]' <-> 'MAM02550e[e]' + 'MAM02429e[e]' | cytosol | - | - | -
'MAR08968' | 'MAM01802e[e]' + 'MAM02040e[e]' -> 'MAM01334e[e]' + 2 'MAM02039e[e]' + 'MAM01828e[e]' | cytosol | - | - | -
'MAR08969' | 'MAM02040e[e]' + 'MAM01828e[e]' -> 'MAM02751e[e]' + 'MAM02842e[e]' | cytosol | - | - | -
'MAR04949' | 'MAM03121c[c]' <-> 'MAM03121e[e]' | cytosol | - | - | -
'MAR07631' | 'MAM01413c[c]' + 'MAM02200c[c]' + 4 'MAM02519e[e]' -> 'MAM01413e[e]' + 'MAM02200e[e]' + 4 'MAM02519c[c]' | cytosol | - | - | -
'MAR06243' | 'MAM02897c[c]' <-> 'MAM02897e[e]' | cytosol | - | - | -
'MAR08537' | 'MAM02630c[c]' + 'MAM02978c[c]' + 'MAM03101c[c]' -> 'MAM00965c[c]' + 'MAM02354c[c]' | cytosol | - | - | -
'MAR08081' | 'MAM02354c[c]' <-> 'MAM02354e[e]' | cytosol | - | - | -
'MAR08541' | 'MAM02630c[c]' + 2 'MAM03101c[c]' -> 2 'MAM02354c[c]' | cytosol | - | - | -
'MAR08544' | 'MAM02175c[c]' + 'MAM03101c[c]' -> 'MAM00807c[c]' + 'MAM02039c[c]' + 'MAM02174c[c]' | cytosol | - | - | -
'MAR08543' | 'MAM00807c[c]' + 'MAM02175c[c]' -> 'MAM00739c[c]' + 'MAM02039c[c]' + 'MAM02174c[c]' | cytosol | - | - | -
'MAR08671' | 'MAM01442e[e]' + 2 'MAM02174c[c]' -> 'MAM01442c[c]' + 2 'MAM02174e[e]' | cytosol | - | - | -
'MAR08924' | 'MAM02174e[e]' + 2 'MAM02519e[e]' -> 'MAM02174c[c]' + 2 'MAM02519c[c]' | cytosol | - | - | -
'MAR06728' | 'MAM02630c[c]' + 'MAM02978c[c]' + 'MAM03101c[c]' -> 'MAM01698c[c]' + 'MAM02040c[c]' + 'MAM02354c[c]' | cytosol | - | - | -
'MAR05074' | 'MAM03101c[c]' <-> 'MAM03101e[e]' | cytosol | - | - | -
'MAR07657' | 'MAM01442e[e]' + 2 'MAM02519e[e]' + 'MAM03101e[e]' -> 'MAM01442c[c]' + 2 'MAM02519c[c]' + 'MAM03101c[c]' | cytosol | - | - | -
'MAR05785' | 'MAM02519e[e]' + 'MAM02896c[c]' + 'MAM02993e[e]' -> 'MAM02519c[c]' + 'MAM02896e[e]' + 'MAM02993c[c]' | cytosol | - | - | -